Latilactobacillus_sakei_ELA214065_testmultiplegenomes (TheMEMOLab/SalmonMicrobialGenomeAtlas_SMGA): Transport, extracellular
Organism: Latilactobacillus sakei
126 reactions and 94 genes.

1. 1,2 diacylglycerol transport (extracellular to cytoplasm, n-C18:0)
   1,2-Diacyl-sn-glycerol (dioctadecanoyl, n-C18:0) [extracellular space] -> 1,2-Diacyl-sn-glycerol (dioctadecanoyl, n-C18:0) [cytosol]

2. 4-Hydroxybenzoate transport via proton symport
   4-hydroxybenzoate [extracellular space] + H+ [extracellular space] <-> 4-hydroxybenzoate [cytosol] + H+ [cytosol]

3. Acetaldehyde Reversible Transport
   Acetaldehyde [extracellular space] <-> Acetaldehyde [cytosol]

4. N-Acetyl-D-glucosamine transport via PEP:Pyr PTS
   N-acetyl-D-glucosamine [extracellular space] + Phosphoenolpyruvate [cytosol] -> N-acetyl-D-glucosamine 6-phosphate(2-) [cytosol] + Pyruvate [cytosol]
   Genes: Latilactobacillus_sakei_ELA214065__testmultiplegenomes.RAST.CDS.1210 and Latilactobacillus_sakei_ELA214065__testmultiplegenomes.RAST.CDS.1467

5. acetate transporter
   Acetate [extracellular space] <-> Acetate [cytosol]

6. Adenosylcobalamin transport via ABC system
   Adenosylcobalamin [extracellular space] + ATP [cytosol] + H2O [cytosol] -> Adenosylcobalamin [cytosol] + ADP [cytosol] + H+ [cytosol] + phosphate [cytosol]
   Genes: Latilactobacillus_sakei_ELA214065__testmultiplegenomes.RAST.CDS.4

7. Transport of S-adenosyl-L-homocysteine, secretion
   S-Adenosyl-L-homocysteine [cytosol] -> S-Adenosyl-L-homocysteine [extracellular space]

8. L-alanyl-L-aspartate transport via ABC system
   L-alanyl-L-aspartate [extracellular space] + ATP [cytosol] + H2O [cytosol] -> ADP [cytosol] + L-alanyl-L-aspartate [cytosol] + H+ [cytosol] + phosphate [cytosol]
   Genes: Latilactobacillus_sakei_ELA214065__testmultiplegenomes.RAST.CDS.466

9. L-alanyl-L-glutamine transport via ABC system
   L-alanyl-L-glutamine [extracellular space] + ATP [cytosol] + H2O [cytosol] -> ADP [cytosol] + L-alanyl-L-glutamine [cytosol] + H+ [cytosol] + phosphate [cytosol]
   Genes: Latilactobacillus_sakei_ELA214065__testmultiplegenomes.RAST.CDS.466

10. L-alanyl-L-glutamate transport via ABC system
   L-alanyl-L-glutamate [extracellular space] + ATP [cytosol] + H2O [cytosol] -> ADP [cytosol] + L-alanyl-L-glutamate [cytosol] + H+ [cytosol] + phosphate [cytosol]
   Genes: Latilactobacillus_sakei_ELA214065__testmultiplegenomes.RAST.CDS.466

11. L-alanylglycine transport via ABC system
   L-alanylglycine [extracellular space] + ATP [cytosol] + H2O [cytosol] -> ADP [cytosol] + L-alanylglycine [cytosol] + H+ [cytosol] + phosphate [cytosol]
   Genes: Latilactobacillus_sakei_ELA214065__testmultiplegenomes.RAST.CDS.466

12. L-alanyl-L-histidine transport via ABC system
   L-alanyl-L-histidine [extracellular space] + ATP [cytosol] + H2O [cytosol] -> ADP [cytosol] + L-alanyl-L-histidine [cytosol] + H+ [cytosol] + phosphate [cytosol]
   Genes: Latilactobacillus_sakei_ELA214065__testmultiplegenomes.RAST.CDS.466

13. L-alanyl-L-leucine transport via ABC system
   L-alanyl-L-leucine [extracellular space] + ATP [cytosol] + H2O [cytosol] -> ADP [cytosol] + L-alanyl-L-leucine [cytosol] + H+ [cytosol] + phosphate [cytosol]
   Genes: Latilactobacillus_sakei_ELA214065__testmultiplegenomes.RAST.CDS.466

14. L-alanyl-L-threonine transport via ABC system
   L-alanyl-L-threonine [extracellular space] + ATP [cytosol] + H2O [cytosol] -> ADP [cytosol] + L-alanyl-L-threonine [cytosol] + H+ [cytosol] + phosphate [cytosol]
   Genes: Latilactobacillus_sakei_ELA214065__testmultiplegenomes.RAST.CDS.466

15. Allatoin transport in via proton symport
   Allantoin [extracellular space] + H+ [extracellular space] <-> Allantoin [cytosol] + H+ [cytosol]
   Genes: Latilactobacillus_sakei_ELA214065__testmultiplegenomes.RAST.CDS.1222

16. D-arabinose reversible transport
   D-Arabinose [extracellular space] <-> D-Arabinose [cytosol]

17. arbutin transport via PEP:Pyr PTS
   Arbutin [extracellular space] + Phosphoenolpyruvate [cytosol] -> Arbutin 6-phosphate [cytosol] + Pyruvate [cytosol]
   Genes: Latilactobacillus_sakei_ELA214065__testmultiplegenomes.RAST.CDS.1467

18. L-arabinose transport via proton symport
   L-arabinose [extracellular space] + H+ [extracellular space] <-> L-arabinose [cytosol] + H+ [cytosol]
   Genes: Latilactobacillus_sakei_ELA214065__testmultiplegenomes.RAST.CDS.899

19. L arginine transport in via proton symport
   L-arginine [extracellular space] + H+ [extracellular space] -> L-arginine [cytosol] + H+ [cytosol]

20. Y+Lat2 Utilized Transport
   L-arginine [extracellular space] + Ornithine [cytosol] <-> L-arginine [cytosol] + Ornithine [extracellular space]
   Genes: Latilactobacillus_sakei_ELA214065__testmultiplegenomes.RAST.CDS.1731 or Latilactobacillus_sakei_ELA214065__testmultiplegenomes.RAST.CDS.314 or Latilactobacillus_sakei_ELA214065__testmultiplegenomes.RAST.CDS.145 or Latilactobacillus_sakei_ELA214065__testmultiplegenomes.RAST.CDS.1095 or Latilactobacillus_sakei_ELA214065__testmultiplegenomes.RAST.CDS.1097

21. arsenobetaine transport in via ABC system
   Arsenobetaine [extracellular space] + ATP [cytosol] + H2O [cytosol] -> ADP [cytosol] + Arsenobetaine [cytosol] + H+ [cytosol] + phosphate [cytosol]
   Genes: (Latilactobacillus_sakei_ELA214065__testmultiplegenomes.RAST.CDS.241 or Latilactobacillus_sakei_ELA214065__testmultiplegenomes.RAST.CDS.907) and (Latilactobacillus_sakei_ELA214065__testmultiplegenomes.RAST.CDS.243 or Latilactobacillus_sakei_ELA214065__testmultiplegenomes.RAST.CDS.906) and (Latilactobacillus_sakei_ELA214065__testmultiplegenomes.RAST.CDS.242 or Latilactobacillus_sakei_ELA214065__testmultiplegenomes.RAST.CDS.906)

22. L-aspartate reversible transport via proton symport
   L-aspartate [extracellular space] + H+ [extracellular space] <-> L-aspartate [cytosol] + H+ [cytosol]
   Genes: Latilactobacillus_sakei_ELA214065__testmultiplegenomes.RAST.CDS.941

23. Biotin transport via ABC system
   ATP [cytosol] + Biotin [extracellular space] + H2O [cytosol] -> ADP [cytosol] + Biotin [cytosol] + H+ [cytosol] + phosphate [cytosol]
   Genes: Latilactobacillus_sakei_ELA214065__testmultiplegenomes.RAST.CDS.332

24. Calcium transport via proton antiport, irreversible
   calcium(2+) [extracellular space] + H+ [cytosol] -> calcium(2+) [cytosol] + H+ [extracellular space]

25. Cob(1)alamin transport via ABC system, EC 3.6.3.33
   ATP [cytosol] + Cob(I)alamin [extracellular space] + H2O [cytosol] -> ADP [cytosol] + Cob(I)alamin [cytosol] + H+ [cytosol] + phosphate [cytosol]
   Genes: Latilactobacillus_sakei_ELA214065__testmultiplegenomes.RAST.CDS.4

26. cadmium transport out via ABC system, EC 3.6.3.3, 3.6.3.46
   ATP [cytosol] + Cadmium [cytosol] + H2O [cytosol] -> ADP [cytosol] + Cadmium [extracellular space] + H+ [cytosol] + phosphate [cytosol]
   Genes: Latilactobacillus_sakei_ELA214065__testmultiplegenomes.RAST.CDS.510 or Latilactobacillus_sakei_ELA214065__testmultiplegenomes.RAST.CDS.1465 or Latilactobacillus_sakei_ELA214065__testmultiplegenomes.RAST.CDS.24 or Latilactobacillus_sakei_ELA214065__testmultiplegenomes.RAST.CDS.67 or Latilactobacillus_sakei_ELA214065__testmultiplegenomes.RAST.CDS.1433

27. cellobiose transport via PEPPyr PTS
   cellobiose [extracellular space] + Phosphoenolpyruvate [cytosol] -> 6-Phospho-beta-D-glucosyl-(1,4)-D-glucose [cytosol] + Pyruvate [cytosol]
   Genes: Latilactobacillus_sakei_ELA214065__testmultiplegenomes.RAST.CDS.1074 or (Latilactobacillus_sakei_ELA214065__testmultiplegenomes.RAST.CDS.247 or Latilactobacillus_sakei_ELA214065__testmultiplegenomes.RAST.CDS.1462) or Latilactobacillus_sakei_ELA214065__testmultiplegenomes.RAST.CDS.1545

28. L-cysteinylglycine transport via ABC system
   ATP [cytosol] + L-cysteinylglycine [extracellular space] + H2O [cytosol] -> ADP [cytosol] + L-cysteinylglycine [cytosol] + H+ [cytosol] + phosphate [cytosol]
   Genes: Latilactobacillus_sakei_ELA214065__testmultiplegenomes.RAST.CDS.466

29. choline transport via ABC system
   ATP [cytosol] + Choline [extracellular space] + H2O [cytosol] -> ADP [cytosol] + Choline [cytosol] + H+ [cytosol] + phosphate [cytosol]
   Genes: Latilactobacillus_sakei_ELA214065__testmultiplegenomes.RAST.CDS.1003 or Latilactobacillus_sakei_ELA214065__testmultiplegenomes.RAST.CDS.1001 or Latilactobacillus_sakei_ELA214065__testmultiplegenomes.RAST.CDS.1002 or Latilactobacillus_sakei_ELA214065__testmultiplegenomes.RAST.CDS.1004

30. choline transport via proton symport, reversible
   Choline [extracellular space] + H+ [extracellular space] <-> Choline [cytosol] + H+ [cytosol]
   Genes: Latilactobacillus_sakei_ELA214065__testmultiplegenomes.RAST.CDS.1895 or Latilactobacillus_sakei_ELA214065__testmultiplegenomes.RAST.CDS.1894

31. Choline ABC transport
   ATP [cytosol] + Choline sulfate [extracellular space] + H2O [cytosol] -> ADP [cytosol] + Choline sulfate [cytosol] + H+ [cytosol] + phosphate [cytosol]
   Genes: Latilactobacillus_sakei_ELA214065__testmultiplegenomes.RAST.CDS.1001

32. chorismate transport in/out via proton symport
   chorismate [extracellular space] + H+ [extracellular space] <-> chorismate [cytosol] + H+ [cytosol]

33. citrate transport in via proton symport
   Citrate [extracellular space] + H+ [extracellular space] -> Citrate [cytosol] + H+ [cytosol]
   Genes: Latilactobacillus_sakei_ELA214065__testmultiplegenomes.RAST.CDS.1241

34. Chloride/proton antiport
   2 Chloride [extracellular space] + H+ [cytosol] <-> 2 Chloride [cytosol] + H+ [extracellular space]
   Genes: Latilactobacillus_sakei_ELA214065__testmultiplegenomes.RAST.CDS.1420

35. CO2 Transporter via Diffusion
   CO2 [extracellular space] <-> CO2 [cytosol]

36. cobalt transport in/out via permease (no H+)
   Co2+ [cytosol] <-> Co2+ [extracellular space]
   Genes: Latilactobacillus_sakei_ELA214065__testmultiplegenomes.RAST.CDS.684 or Latilactobacillus_sakei_ELA214065__testmultiplegenomes.RAST.CDS.1787

37. cytosine transport in via proton symport
   cytosine [extracellular space] + H+ [extracellular space] -> cytosine [cytosol] + H+ [cytosol]
   Genes: Latilactobacillus_sakei_ELA214065__testmultiplegenomes.RAST.CDS.1222

38. Crotono-betaine ABC transport
   ATP [cytosol] + crotonobetaine [extracellular space] + H2O [cytosol] -> ADP [cytosol] + crotonobetaine [cytosol] + H+ [cytosol] + phosphate [cytosol]
   Genes: (Latilactobacillus_sakei_ELA214065__testmultiplegenomes.RAST.CDS.906 or Latilactobacillus_sakei_ELA214065__testmultiplegenomes.RAST.CDS.243) and (Latilactobacillus_sakei_ELA214065__testmultiplegenomes.RAST.CDS.906 or Latilactobacillus_sakei_ELA214065__testmultiplegenomes.RAST.CDS.242) and (Latilactobacillus_sakei_ELA214065__testmultiplegenomes.RAST.CDS.241 or Latilactobacillus_sakei_ELA214065__testmultiplegenomes.RAST.CDS.907)

39. M-diaminopimelic acid ABC transport
   meso-2,6-Diaminoheptanedioate [extracellular space] + ATP [cytosol] + H2O [cytosol] -> meso-2,6-Diaminoheptanedioate [cytosol] + ADP [cytosol] + H+ [cytosol] + phosphate [cytosol]

40. Fatty acid (dodecanoate) transport via facilitated irreversible diffusion
   laurate [extracellular space] <-> laurate [cytosol]

41. ethanol reversible transport via proton symport
   Ethanol [extracellular space] + H+ [extracellular space] <-> Ethanol [cytosol] + H+ [cytosol]

42. iron (III) transport via ABC system, EC 3.6.3.30
   ATP [cytosol] + Fe3+ [extracellular space] + H2O [cytosol] -> ADP [cytosol] + Fe3+ [cytosol] + H+ [cytosol] + phosphate [cytosol]

43. Folate Transport via Proton Symport
   Folate [extracellular space] + H+ [extracellular space] <-> Folate [cytosol] + H+ [cytosol]

44. formate transport via diffusion
   Formate [extracellular space] <-> Formate [cytosol]

45. D-fructose transport via PEP:Pyr PTS
   D-Fructose [extracellular space] + Phosphoenolpyruvate [cytosol] -> D-Fructose 1-phosphate [cytosol] + Pyruvate [cytosol]
   Genes: Latilactobacillus_sakei_ELA214065__testmultiplegenomes.RAST.CDS.143 or Latilactobacillus_sakei_ELA214065__testmultiplegenomes.RAST.CDS.1467 or Latilactobacillus_sakei_ELA214065__testmultiplegenomes.RAST.CDS.143 or Latilactobacillus_sakei_ELA214065__testmultiplegenomes.RAST.CDS.143

46. Galactitol transport via PEP:Pyr PTS
   galactitol [extracellular space] + Phosphoenolpyruvate [cytosol] -> Galactitol 1-phosphate [cytosol] + Pyruvate [cytosol]
   Genes: Latilactobacillus_sakei_ELA214065__testmultiplegenomes.RAST.CDS.1467

47. D-Galactose Transport via Proton Symport
   D-Galactose [extracellular space] + 2 H+ [extracellular space] <-> D-Galactose [cytosol] + 2 H+ [cytosol]
   Genes: Latilactobacillus_sakei_ELA214065__testmultiplegenomes.RAST.CDS.899

48. D-glucosamine transport via PEP:Pyr PTS
   D-Glucosamine [extracellular space] + Phosphoenolpyruvate [cytosol] -> D-Glucosamine 6-phosphate [cytosol] + Pyruvate [cytosol]
   Genes: Latilactobacillus_sakei_ELA214065__testmultiplegenomes.RAST.CDS.1467

49. gbbtn[c] ABC transport
   ATP [cytosol] + gamma-butyrobetaine [extracellular space] + H2O [cytosol] -> ADP [cytosol] + gamma-butyrobetaine [cytosol] + H+ [cytosol] + phosphate [cytosol]
   Genes: (Latilactobacillus_sakei_ELA214065__testmultiplegenomes.RAST.CDS.907 or Latilactobacillus_sakei_ELA214065__testmultiplegenomes.RAST.CDS.241) and (Latilactobacillus_sakei_ELA214065__testmultiplegenomes.RAST.CDS.906 or Latilactobacillus_sakei_ELA214065__testmultiplegenomes.RAST.CDS.242) and (Latilactobacillus_sakei_ELA214065__testmultiplegenomes.RAST.CDS.243 or Latilactobacillus_sakei_ELA214065__testmultiplegenomes.RAST.CDS.906)

50. D-gluconate transport via proton symport, reversible
   D-gluconate [extracellular space] + H+ [extracellular space] <-> D-gluconate [cytosol] + H+ [cytosol]
   Genes: Latilactobacillus_sakei_ELA214065__testmultiplegenomes.RAST.CDS.484

51. D-glucose transport via PEP:Pyr PTS
   D-glucose [extracellular space] + Phosphoenolpyruvate [cytosol] -> D-Glucose 6-phosphate [cytosol] + Pyruvate [cytosol]
   Genes: Latilactobacillus_sakei_ELA214065__testmultiplegenomes.RAST.CDS.1467 or Latilactobacillus_sakei_ELA214065__testmultiplegenomes.RAST.CDS.1468

52. D-glucose transport in via proton symport
   D-glucose [extracellular space] + H+ [extracellular space] -> D-glucose [cytosol] + H+ [cytosol]
   Genes: Latilactobacillus_sakei_ELA214065__testmultiplegenomes.RAST.CDS.1216

53. L-glutamine transport via ABC system, EC 3.6.3.21
   ATP [cytosol] + L-glutamine [extracellular space] + H2O [cytosol] -> ADP [cytosol] + L-glutamine [cytosol] + H+ [cytosol] + phosphate [cytosol]
   Genes: Latilactobacillus_sakei_ELA214065__testmultiplegenomes.RAST.CDS.1501 or Latilactobacillus_sakei_ELA214065__testmultiplegenomes.RAST.CDS.1501

54. L-glutamate transport via proton symport, reversible
   L-glutamate [extracellular space] + H+ [extracellular space] <-> L-glutamate [cytosol] + H+ [cytosol]
   Genes: Latilactobacillus_sakei_ELA214065__testmultiplegenomes.RAST.CDS.941

55. Glycyl-L-asparagine transport via ABC system
   ATP [cytosol] + Glycyl-L-asparagine [extracellular space] + H2O [cytosol] -> ADP [cytosol] + Glycyl-L-asparagine [cytosol] + H+ [cytosol] + phosphate [cytosol]
   Genes: Latilactobacillus_sakei_ELA214065__testmultiplegenomes.RAST.CDS.466

56. Glycyl-L-aspartate transport via ABC system
   ATP [cytosol] + Glycyl-L-aspartate [extracellular space] + H2O [cytosol] -> ADP [cytosol] + Glycyl-L-aspartate [cytosol] + H+ [cytosol] + phosphate [cytosol]
   Genes: Latilactobacillus_sakei_ELA214065__testmultiplegenomes.RAST.CDS.466

57. Glycine betaine transport via ABC system
   ATP [cytosol] + glycine betaine [extracellular space] + H2O [cytosol] -> ADP [cytosol] + glycine betaine [cytosol] + H+ [cytosol] + phosphate [cytosol]
   Genes: (Latilactobacillus_sakei_ELA214065__testmultiplegenomes.RAST.CDS.241 or Latilactobacillus_sakei_ELA214065__testmultiplegenomes.RAST.CDS.907) or ((Latilactobacillus_sakei_ELA214065__testmultiplegenomes.RAST.CDS.241 or Latilactobacillus_sakei_ELA214065__testmultiplegenomes.RAST.CDS.907) and (Latilactobacillus_sakei_ELA214065__testmultiplegenomes.RAST.CDS.906 or Latilactobacillus_sakei_ELA214065__testmultiplegenomes.RAST.CDS.242) and (Latilactobacillus_sakei_ELA214065__testmultiplegenomes.RAST.CDS.906 or Latilactobacillus_sakei_ELA214065__testmultiplegenomes.RAST.CDS.243))

58. Glycine betaine transport via proton symport, reversible
   glycine betaine [extracellular space] + H+ [extracellular space] <-> glycine betaine [cytosol] + H+ [cytosol]
   Genes: Latilactobacillus_sakei_ELA214065__testmultiplegenomes.RAST.CDS.1895 or Latilactobacillus_sakei_ELA214065__testmultiplegenomes.RAST.CDS.1894

59. glycerol-3-phosphate transport in via proton symport irreversible
   Glycerol 3-phosphate [extracellular space] + H+ [extracellular space] -> Glycerol 3-phosphate [cytosol] + H+ [cytosol]
   Genes: Latilactobacillus_sakei_ELA214065__testmultiplegenomes.RAST.CDS.1904

60. Gly-Cys ABC transporter
   ATP [cytosol] + Gly-Cys [extracellular space] + H2O [cytosol] -> ADP [cytosol] + Gly-Cys [cytosol] + H+ [cytosol] + phosphate [cytosol]
   Genes: Latilactobacillus_sakei_ELA214065__testmultiplegenomes.RAST.CDS.850 or Latilactobacillus_sakei_ELA214065__testmultiplegenomes.RAST.CDS.466 or Latilactobacillus_sakei_ELA214065__testmultiplegenomes.RAST.CDS.851

61. Glycerol Transport via Channel
   Glycerol [cytosol] <-> Glycerol [extracellular space]
   Genes: Latilactobacillus_sakei_ELA214065__testmultiplegenomes.RAST.CDS.368 or Latilactobacillus_sakei_ELA214065__testmultiplegenomes.RAST.CDS.1185 or Latilactobacillus_sakei_ELA214065__testmultiplegenomes.RAST.CDS.796

62. Glycyl-L-glutamine transport via ABC system
   ATP [cytosol] + Glycyl-L-glutamine [extracellular space] + H2O [cytosol] -> ADP [cytosol] + Glycyl-L-glutamine [cytosol] + H+ [cytosol] + phosphate [cytosol]
   Genes: Latilactobacillus_sakei_ELA214065__testmultiplegenomes.RAST.CDS.466

63. Glycyl-L-glutamate transport via ABC system
   ATP [cytosol] + Glycyl-L-glutamate [extracellular space] + H2O [cytosol] -> ADP [cytosol] + Glycyl-L-glutamate [cytosol] + H+ [cytosol] + phosphate [cytosol]
   Genes: Latilactobacillus_sakei_ELA214065__testmultiplegenomes.RAST.CDS.466

64. Transport of Glycylleucine by the Apical Pept1 Amino Acid Transporters
   Glycylleucine [extracellular space] + H+ [extracellular space] -> Glycylleucine [cytosol] + H+ [cytosol]
   Genes: Latilactobacillus_sakei_ELA214065__testmultiplegenomes.RAST.CDS.466

65. Glycyl-L-methionine transport via ABC system
   ATP [cytosol] + Glycyl-L-methionine [extracellular space] + H2O [cytosol] -> ADP [cytosol] + Glycyl-L-methionine [cytosol] + H+ [cytosol] + phosphate [cytosol]
   Genes: Latilactobacillus_sakei_ELA214065__testmultiplegenomes.RAST.CDS.466

66. Glycyl-L-phenylalanine transport via ABC system
   ATP [cytosol] + Glycylphenylalanine [extracellular space] + H2O [cytosol] -> ADP [cytosol] + Glycylphenylalanine [cytosol] + H+ [cytosol] + phosphate [cytosol]
   Genes: Latilactobacillus_sakei_ELA214065__testmultiplegenomes.RAST.CDS.466

67. Glycyl-L-proline transport via ABC system
   ATP [cytosol] + Glycylproline [extracellular space] + H2O [cytosol] -> ADP [cytosol] + Glycylproline [cytosol] + H+ [cytosol] + phosphate [cytosol]
   Genes: Latilactobacillus_sakei_ELA214065__testmultiplegenomes.RAST.CDS.466

68. Glycyl-L-tyrosine transport via ABC system
   ATP [cytosol] + Glycyl-L-tyrosine [extracellular space] + H2O [cytosol] -> ADP [cytosol] + Glycyl-L-tyrosine [cytosol] + H+ [cytosol] + phosphate [cytosol]
   Genes: Latilactobacillus_sakei_ELA214065__testmultiplegenomes.RAST.CDS.466

69. H2O Transport via Diffusion
   H2O [extracellular space] <-> H2O [cytosol]
   Genes: Latilactobacillus_sakei_ELA214065__testmultiplegenomes.RAST.CDS.885

70. Heme transport via ABC system, EC 3.6.3.41
   ATP [cytosol] + H2O [cytosol] + Protoheme [extracellular space] -> ADP [cytosol] + H+ [cytosol] + Protoheme [cytosol] + phosphate [cytosol]

71. Mercury (Hg+2) ABC transporter
   ATP [cytosol] + H2O [cytosol] + Hg2+ [cytosol] -> ADP [cytosol] + H+ [cytosol] + Hg2+ [extracellular space] + phosphate [cytosol]
   Genes: Latilactobacillus_sakei_ELA214065__testmultiplegenomes.RAST.CDS.510 or Latilactobacillus_sakei_ELA214065__testmultiplegenomes.RAST.CDS.1433 or Latilactobacillus_sakei_ELA214065__testmultiplegenomes.RAST.CDS.67 or Latilactobacillus_sakei_ELA214065__testmultiplegenomes.RAST.CDS.1465 or Latilactobacillus_sakei_ELA214065__testmultiplegenomes.RAST.CDS.24

72. L-histidine reversible transport via proton symport
   H+ [extracellular space] + L-histidine [extracellular space] <-> H+ [cytosol] + L-histidine [cytosol]

73. Hypoxanthine Transport
   Hypoxanthine [extracellular space] <-> Hypoxanthine [cytosol]
   Genes: Latilactobacillus_sakei_ELA214065__testmultiplegenomes.RAST.CDS.358

74. L-isoleucine reversible transport via proton symport
   H+ [extracellular space] + L-isoleucine [extracellular space] <-> H+ [cytosol] + L-isoleucine [cytosol]

75. potassium transport via uniport reversible (facilitated diffusion)
   potassium [extracellular space] <-> potassium [cytosol]

76. potassium irreversible transport  via proton symport
   H+ [extracellular space] + potassium [extracellular space] -> H+ [cytosol] + potassium [cytosol]
   Genes: Latilactobacillus_sakei_ELA214065__testmultiplegenomes.RAST.CDS.1181

77. L-leucine reversible transport via proton symport
   H+ [extracellular space] + L-leucine [extracellular space] <-> H+ [cytosol] + L-leucine [cytosol]

78. maltose transport via PEP:Pyr PTS
   Maltose [extracellular space] + Phosphoenolpyruvate [cytosol] -> Maltose 6-phosphate [cytosol] + Pyruvate [cytosol]
   Genes: Latilactobacillus_sakei_ELA214065__testmultiplegenomes.RAST.CDS.1467

79. mannotriose transport via ABC transporter
   ATP [cytosol] + H2O [cytosol] + mannotriose (beta-1,4) [extracellular space] -> ADP [cytosol] + H+ [cytosol] + mannotriose (beta-1,4) [cytosol] + phosphate [cytosol]

80. D-mannose transport via PEP:Pyr PTS
   D-Mannose [extracellular space] + Phosphoenolpyruvate [cytosol] -> D-Mannose 6-phosphate [cytosol] + Pyruvate [cytosol]
   Genes: Latilactobacillus_sakei_ELA214065__testmultiplegenomes.RAST.CDS.944 or Latilactobacillus_sakei_ELA214065__testmultiplegenomes.RAST.CDS.1467 or Latilactobacillus_sakei_ELA214065__testmultiplegenomes.RAST.CDS.942 or Latilactobacillus_sakei_ELA214065__testmultiplegenomes.RAST.CDS.942 or Latilactobacillus_sakei_ELA214065__testmultiplegenomes.RAST.CDS.943

81. L-methionyl-L-alanine transport via ABC system
   ATP [cytosol] + H2O [cytosol] + L-methionyl-L-alanine [extracellular space] -> ADP [cytosol] + H+ [cytosol] + L-methionyl-L-alanine [cytosol] + phosphate [cytosol]
   Genes: Latilactobacillus_sakei_ELA214065__testmultiplegenomes.RAST.CDS.466

82. D-methionine transport via ABC system
   ATP [cytosol] + H2O [cytosol] + D-Methionine [extracellular space] -> ADP [cytosol] + H+ [cytosol] + D-Methionine [cytosol] + phosphate [cytosol]
   Genes: Latilactobacillus_sakei_ELA214065__testmultiplegenomes.RAST.CDS.1129 and Latilactobacillus_sakei_ELA214065__testmultiplegenomes.RAST.CDS.1128

83. L-methionine S-oxide transport via ABC system
   ATP [cytosol] + H2O [cytosol] + L-Methionine Sulfoxide [extracellular space] -> ADP [cytosol] + H+ [cytosol] + L-Methionine Sulfoxide [cytosol] + phosphate [cytosol]
   Genes: Latilactobacillus_sakei_ELA214065__testmultiplegenomes.RAST.CDS.1129 and Latilactobacillus_sakei_ELA214065__testmultiplegenomes.RAST.CDS.1128

84. L-methionine R-oxide transport via ABC system
   ATP [cytosol] + H2O [cytosol] + L-methionine-R-sulfoxide [extracellular space] -> ADP [cytosol] + H+ [cytosol] + L-methionine-R-sulfoxide [cytosol] + phosphate [cytosol]
   Genes: Latilactobacillus_sakei_ELA214065__testmultiplegenomes.RAST.CDS.1129 and Latilactobacillus_sakei_ELA214065__testmultiplegenomes.RAST.CDS.1128

85. L-methionine transport via ABC system
   ATP [cytosol] + H2O [cytosol] + L-methionine [extracellular space] -> ADP [cytosol] + H+ [cytosol] + L-methionine [cytosol] + phosphate [cytosol]
   Genes: (Latilactobacillus_sakei_ELA214065__testmultiplegenomes.RAST.CDS.1129 and Latilactobacillus_sakei_ELA214065__testmultiplegenomes.RAST.CDS.1128) or Latilactobacillus_sakei_ELA214065__testmultiplegenomes.RAST.CDS.1130

86. mannitol transport via PEP:Pyr PTS
   D-Mannitol [extracellular space] + Phosphoenolpyruvate [cytosol] -> D-Mannitol 1-phosphate [cytosol] + Pyruvate [cytosol]
   Genes: Latilactobacillus_sakei_ELA214065__testmultiplegenomes.RAST.CDS.1467

87. manganese transport via ABC system, EC 3.6.3.35
   ATP [cytosol] + H2O [cytosol] + Mn2+ [extracellular space] -> ADP [cytosol] + H+ [cytosol] + Mn2+ [cytosol] + phosphate [cytosol]
   Genes: Latilactobacillus_sakei_ELA214065__testmultiplegenomes.RAST.CDS.1655 and Latilactobacillus_sakei_ELA214065__testmultiplegenomes.RAST.CDS.1657 and Latilactobacillus_sakei_ELA214065__testmultiplegenomes.RAST.CDS.1656

88. manganese transport in via proton symport
   H+ [extracellular space] + Mn2+ [extracellular space] -> H+ [cytosol] + Mn2+ [cytosol]
   Genes: Latilactobacillus_sakei_ELA214065__testmultiplegenomes.RAST.CDS.1879 or Latilactobacillus_sakei_ELA214065__testmultiplegenomes.RAST.CDS.238

89. Uptake of Nicotinic Acid
   Nicotinate [extracellular space] -> Nicotinate [cytosol]

90. Sodium Proton Antiporter (H:Na Is 1:1)
   H+ [extracellular space] + Sodium [cytosol] <-> H+ [cytosol] + Sodium [extracellular space]
   Genes: (Latilactobacillus_sakei_ELA214065__testmultiplegenomes.RAST.CDS.1616 or Latilactobacillus_sakei_ELA214065__testmultiplegenomes.RAST.CDS.1867 or Latilactobacillus_sakei_ELA214065__testmultiplegenomes.RAST.CDS.1342 or Latilactobacillus_sakei_ELA214065__testmultiplegenomes.RAST.CDS.1617 or Latilactobacillus_sakei_ELA214065__testmultiplegenomes.RAST.CDS.1697 or Latilactobacillus_sakei_ELA214065__testmultiplegenomes.RAST.CDS.1866) or (Latilactobacillus_sakei_ELA214065__testmultiplegenomes.RAST.CDS.1697 or Latilactobacillus_sakei_ELA214065__testmultiplegenomes.RAST.CDS.1866 or Latilactobacillus_sakei_ELA214065__testmultiplegenomes.RAST.CDS.1617 or Latilactobacillus_sakei_ELA214065__testmultiplegenomes.RAST.CDS.1867 or Latilactobacillus_sakei_ELA214065__testmultiplegenomes.RAST.CDS.1342 or Latilactobacillus_sakei_ELA214065__testmultiplegenomes.RAST.CDS.1616) or Latilactobacillus_sakei_ELA214065__testmultiplegenomes.RAST.CDS.1362 or Latilactobacillus_sakei_ELA214065__testmultiplegenomes.RAST.CDS.234 or Latilactobacillus_sakei_ELA214065__testmultiplegenomes.RAST.CDS.1003 or Latilactobacillus_sakei_ELA214065__testmultiplegenomes.RAST.CDS.1002 or Latilactobacillus_sakei_ELA214065__testmultiplegenomes.RAST.CDS.1004 or Latilactobacillus_sakei_ELA214065__testmultiplegenomes.RAST.CDS.1489

91. Transport of Ammonium ion
   Ammonium [extracellular space] <-> Ammonium [cytosol]

92. O2 transport in via diffusion
   O2 [extracellular space] -> O2 [cytosol]

93. Lead (Pb+2) ABC transporter
   ATP [cytosol] + H2O [cytosol] + Lead [cytosol] -> ADP [cytosol] + H+ [cytosol] + Lead [extracellular space] + phosphate [cytosol]
   Genes: Latilactobacillus_sakei_ELA214065__testmultiplegenomes.RAST.CDS.1433 or Latilactobacillus_sakei_ELA214065__testmultiplegenomes.RAST.CDS.67 or Latilactobacillus_sakei_ELA214065__testmultiplegenomes.RAST.CDS.24 or Latilactobacillus_sakei_ELA214065__testmultiplegenomes.RAST.CDS.1465 or Latilactobacillus_sakei_ELA214065__testmultiplegenomes.RAST.CDS.510

94. L-phenylalanine reversible transport via proton symport
   H+ [extracellular space] + L-phenylalanine [extracellular space] <-> H+ [cytosol] + L-phenylalanine [cytosol]

95. phosphate transport via ABC system, EC 3.6.3.27
   ATP [cytosol] + H2O [cytosol] + phosphate [extracellular space] -> ADP [cytosol] + H+ [cytosol] + 2 phosphate [cytosol]
   Genes: (Latilactobacillus_sakei_ELA214065__testmultiplegenomes.RAST.CDS.660 or Latilactobacillus_sakei_ELA214065__testmultiplegenomes.RAST.CDS.556) or Latilactobacillus_sakei_ELA214065__testmultiplegenomes.RAST.CDS.659 or (Latilactobacillus_sakei_ELA214065__testmultiplegenomes.RAST.CDS.657 or Latilactobacillus_sakei_ELA214065__testmultiplegenomes.RAST.CDS.656) or (Latilactobacillus_sakei_ELA214065__testmultiplegenomes.RAST.CDS.1373 or Latilactobacillus_sakei_ELA214065__testmultiplegenomes.RAST.CDS.781) or Latilactobacillus_sakei_ELA214065__testmultiplegenomes.RAST.CDS.658

96. Pantothenate reversible transport via proton symport
   H+ [extracellular space] + (R)-Pantothenate [extracellular space] <-> H+ [cytosol] + (R)-Pantothenate [cytosol]

97. L-Proline Reversible Transport via Proton Symport
   H+ [extracellular space] + L-proline [extracellular space] <-> H+ [cytosol] + L-proline [cytosol]

98. Putrescine-ABC transport, EC 3.6.3.31
   ATP [cytosol] + H2O [cytosol] + Putrescine [extracellular space] -> ADP [cytosol] + H+ [cytosol] + phosphate [cytosol] + Putrescine [cytosol]
   Genes: Latilactobacillus_sakei_ELA214065__testmultiplegenomes.RAST.CDS.1368 or Latilactobacillus_sakei_ELA214065__testmultiplegenomes.RAST.CDS.1367 or Latilactobacillus_sakei_ELA214065__testmultiplegenomes.RAST.CDS.1370 or Latilactobacillus_sakei_ELA214065__testmultiplegenomes.RAST.CDS.1369

99. riboflavin transport in via proton symport reversible
   H+ [extracellular space] + Riboflavin [extracellular space] <-> H+ [cytosol] + Riboflavin [cytosol]
   Genes: Latilactobacillus_sakei_ELA214065__testmultiplegenomes.RAST.CDS.117

100. D-ribose transport via ABC system, EC 3.6.3.17
   ATP [cytosol] + H2O [cytosol] + D-ribose [extracellular space] -> ADP [cytosol] + H+ [cytosol] + phosphate [cytosol] + D-ribose [cytosol]
   Genes: Latilactobacillus_sakei_ELA214065__testmultiplegenomes.RAST.CDS.1636 or Latilactobacillus_sakei_ELA214065__testmultiplegenomes.RAST.CDS.1635

101. salicin transport via PEP:Pyr PTS
   Phosphoenolpyruvate [cytosol] + Salicin [extracellular space] -> Pyruvate [cytosol] + Salicin 6-phosphate [cytosol]
   Genes: Latilactobacillus_sakei_ELA214065__testmultiplegenomes.RAST.CDS.1467

102. D sorbitol transport via PEPPyr PTS
   Phosphoenolpyruvate [cytosol] + D-glucitol [extracellular space] -> Pyruvate [cytosol] + D-Sorbitol 6-phosphate [cytosol]
   Genes: Latilactobacillus_sakei_ELA214065__testmultiplegenomes.RAST.CDS.1467

103. Siroheme transport via ABC system
   ATP [cytosol] + H2O [cytosol] + Siroheme [extracellular space] -> ADP [cytosol] + H+ [cytosol] + phosphate [cytosol] + Siroheme [cytosol]

104. sulfate transport in via proton symport
   H+ [extracellular space] + sulfate [extracellular space] <-> H+ [cytosol] + sulfate [cytosol]

105. spermidine transport via ABC system, EC 3.6.3.31
   ATP [cytosol] + H2O [cytosol] + Spermidine [extracellular space] -> ADP [cytosol] + H+ [cytosol] + phosphate [cytosol] + Spermidine [cytosol]
   Genes: Latilactobacillus_sakei_ELA214065__testmultiplegenomes.RAST.CDS.1368 or Latilactobacillus_sakei_ELA214065__testmultiplegenomes.RAST.CDS.1367 or Latilactobacillus_sakei_ELA214065__testmultiplegenomes.RAST.CDS.1370 or Latilactobacillus_sakei_ELA214065__testmultiplegenomes.RAST.CDS.1369

106. stachyose transport via ABC system (import)
   ATP [cytosol] + H2O [cytosol] + Stachyose [extracellular space] -> ADP [cytosol] + H+ [cytosol] + phosphate [cytosol] + Stachyose [cytosol]

107. succinate transport via proton symport
   H+ [extracellular space] + Succinate [extracellular space] <-> H+ [cytosol] + Succinate [cytosol]

108. sucrose transport via PEP:Pyr PTS
   Phosphoenolpyruvate [cytosol] + Sucrose [extracellular space] -> Pyruvate [cytosol] + Sucrose 6-phosphate [cytosol]
   Genes: Latilactobacillus_sakei_ELA214065__testmultiplegenomes.RAST.CDS.505 or Latilactobacillus_sakei_ELA214065__testmultiplegenomes.RAST.CDS.505 or Latilactobacillus_sakei_ELA214065__testmultiplegenomes.RAST.CDS.1467 or Latilactobacillus_sakei_ELA214065__testmultiplegenomes.RAST.CDS.505

109. Thiamine Transport in via Proton Antiport
   H+ [cytosol] + Thiamin [extracellular space] <-> H+ [extracellular space] + Thiamin [cytosol]
   Genes: Latilactobacillus_sakei_ELA214065__testmultiplegenomes.RAST.CDS.1222

110. L-threonine reversible transport via proton symport
   H+ [extracellular space] + L-threonine [extracellular space] <-> H+ [cytosol] + L-threonine [cytosol]

111. trehalose transport via PEP:Pyr PTS, EC 2.7.1.69
   Phosphoenolpyruvate [cytosol] + Trehalose [extracellular space] -> Pyruvate [cytosol] + alpha,alpha-Trehalose 6-phosphate [cytosol]
   Genes: Latilactobacillus_sakei_ELA214065__testmultiplegenomes.RAST.CDS.1212 or Latilactobacillus_sakei_ELA214065__testmultiplegenomes.RAST.CDS.1212 or Latilactobacillus_sakei_ELA214065__testmultiplegenomes.RAST.CDS.1212 or Latilactobacillus_sakei_ELA214065__testmultiplegenomes.RAST.CDS.1467

112. L-tryptophan reversible transport via proton symport
   H+ [extracellular space] + L-tryptophan [extracellular space] <-> H+ [cytosol] + L-tryptophan [cytosol]

113. Tetradecanoate transport via proton symport
   H+ [extracellular space] + tetradecanoate (n-C14:0) [extracellular space] -> H+ [cytosol] + tetradecanoate (n-C14:0) [cytosol]

114. L-tyrosine reversible transport via proton symport
   H+ [extracellular space] + L-tyrosine [extracellular space] <-> H+ [cytosol] + L-tyrosine [cytosol]

115. uracil transport in via proton symport
   H+ [extracellular space] + uracil [extracellular space] -> H+ [cytosol] + uracil [cytosol]
   Genes: Latilactobacillus_sakei_ELA214065__testmultiplegenomes.RAST.CDS.1222 or Latilactobacillus_sakei_ELA214065__testmultiplegenomes.RAST.CDS.49 or Latilactobacillus_sakei_ELA214065__testmultiplegenomes.RAST.CDS.49

116. L-valine reversible transport via proton symport
   H+ [extracellular space] + L-valine [extracellular space] <-> H+ [cytosol] + L-valine [cytosol]

117. xanthine transport in via proton symport
   H+ [extracellular space] + Xanthine [extracellular space] -> H+ [cytosol] + Xanthine [cytosol]
   Genes: Latilactobacillus_sakei_ELA214065__testmultiplegenomes.RAST.CDS.1811

118. D-Xylose Reversible Transport
   aldehydo-D-xylose [extracellular space] <-> aldehydo-D-xylose [cytosol]
   Genes: Latilactobacillus_sakei_ELA214065__testmultiplegenomes.RAST.CDS.899

119. zinc transport via ABC system, EC 3.6.3.5
   ATP [cytosol] + H2O [cytosol] + Zinc [extracellular space] -> ADP [cytosol] + H+ [cytosol] + phosphate [cytosol] + Zinc [cytosol]
   Genes: Latilactobacillus_sakei_ELA214065__testmultiplegenomes.RAST.CDS.467 or Latilactobacillus_sakei_ELA214065__testmultiplegenomes.RAST.CDS.469 or Latilactobacillus_sakei_ELA214065__testmultiplegenomes.RAST.CDS.468

120. Major Facilitator (Mfs) Tcdb:2.A.18.6.3
   L-glutamate [extracellular space] + Sodium [extracellular space] -> L-glutamate [cytosol] + Sodium [cytosol]
   Genes: Latilactobacillus_sakei_ELA214065__testmultiplegenomes.RAST.CDS.941

121. Copper transport via ABC system, EC 3.6.3.4
   ATP [cytosol] + Cu2+ [extracellular space] + H2O [cytosol] -> ADP [cytosol] + Cu2+ [cytosol] + H+ [cytosol] + phosphate [cytosol]
   Genes: Latilactobacillus_sakei_ELA214065__testmultiplegenomes.RAST.CDS.1465 or Latilactobacillus_sakei_ELA214065__testmultiplegenomes.RAST.CDS.24 or Latilactobacillus_sakei_ELA214065__testmultiplegenomes.RAST.CDS.67 or Latilactobacillus_sakei_ELA214065__testmultiplegenomes.RAST.CDS.1433 or Latilactobacillus_sakei_ELA214065__testmultiplegenomes.RAST.CDS.510

122. Copper export via ATPase, EC 3.6.3, 3.6.3.4
   ATP [cytosol] + Cu2+ [cytosol] + H2O [cytosol] -> ADP [cytosol] + Cu2+ [extracellular space] + H+ [cytosol] + phosphate [cytosol]
   Genes: Latilactobacillus_sakei_ELA214065__testmultiplegenomes.RAST.CDS.510 or Latilactobacillus_sakei_ELA214065__testmultiplegenomes.RAST.CDS.24 or Latilactobacillus_sakei_ELA214065__testmultiplegenomes.RAST.CDS.1465 or Latilactobacillus_sakei_ELA214065__testmultiplegenomes.RAST.CDS.67 or Latilactobacillus_sakei_ELA214065__testmultiplegenomes.RAST.CDS.1433

123. L-lysine reversible transport via proton symport
   H+ [extracellular space] + L-lysine [extracellular space] <-> H+ [cytosol] + L-lysine [cytosol]
   Genes: Latilactobacillus_sakei_ELA214065__testmultiplegenomes.RAST.CDS.860

124. L-lysine transport out via proton antiport (cytoplasm to extracellular)
   H+ [extracellular space] + L-lysine [cytosol] -> H+ [cytosol] + L-lysine [extracellular space]

125. magnesium transport via ABC system, EC 3.6.3.2
   ATP [cytosol] + H2O [cytosol] + magnesium [extracellular space] -> ADP [cytosol] + H+ [cytosol] + magnesium [cytosol] + phosphate [cytosol]

126. magnesium transport in/out via permease (no H+)
   magnesium [cytosol] <-> magnesium [extracellular space]
   Genes: Latilactobacillus_sakei_ELA214065__testmultiplegenomes.RAST.CDS.684 or Latilactobacillus_sakei_ELA214065__testmultiplegenomes.RAST.CDS.1787

Genes: Latilactobacillus_sakei_ELA214065__testmultiplegenomes.RAST.CDS.1210, Latilactobacillus_sakei_ELA214065__testmultiplegenomes.RAST.CDS.1467, Latilactobacillus_sakei_ELA214065__testmultiplegenomes.RAST.CDS.4, Latilactobacillus_sakei_ELA214065__testmultiplegenomes.RAST.CDS.466, Latilactobacillus_sakei_ELA214065__testmultiplegenomes.RAST.CDS.1222, Latilactobacillus_sakei_ELA214065__testmultiplegenomes.RAST.CDS.899, Latilactobacillus_sakei_ELA214065__testmultiplegenomes.RAST.CDS.241, Latilactobacillus_sakei_ELA214065__testmultiplegenomes.RAST.CDS.907, Latilactobacillus_sakei_ELA214065__testmultiplegenomes.RAST.CDS.243, Latilactobacillus_sakei_ELA214065__testmultiplegenomes.RAST.CDS.906, Latilactobacillus_sakei_ELA214065__testmultiplegenomes.RAST.CDS.242, Latilactobacillus_sakei_ELA214065__testmultiplegenomes.RAST.CDS.941, Latilactobacillus_sakei_ELA214065__testmultiplegenomes.RAST.CDS.332, Latilactobacillus_sakei_ELA214065__testmultiplegenomes.RAST.CDS.510, Latilactobacillus_sakei_ELA214065__testmultiplegenomes.RAST.CDS.1465, Latilactobacillus_sakei_ELA214065__testmultiplegenomes.RAST.CDS.24, Latilactobacillus_sakei_ELA214065__testmultiplegenomes.RAST.CDS.67, Latilactobacillus_sakei_ELA214065__testmultiplegenomes.RAST.CDS.1433, Latilactobacillus_sakei_ELA214065__testmultiplegenomes.RAST.CDS.1074, Latilactobacillus_sakei_ELA214065__testmultiplegenomes.RAST.CDS.247, Latilactobacillus_sakei_ELA214065__testmultiplegenomes.RAST.CDS.1462, Latilactobacillus_sakei_ELA214065__testmultiplegenomes.RAST.CDS.1545, Latilactobacillus_sakei_ELA214065__testmultiplegenomes.RAST.CDS.1003, Latilactobacillus_sakei_ELA214065__testmultiplegenomes.RAST.CDS.1001, Latilactobacillus_sakei_ELA214065__testmultiplegenomes.RAST.CDS.1002, Latilactobacillus_sakei_ELA214065__testmultiplegenomes.RAST.CDS.1004, Latilactobacillus_sakei_ELA214065__testmultiplegenomes.RAST.CDS.1895, Latilactobacillus_sakei_ELA214065__testmultiplegenomes.RAST.CDS.1894, Latilactobacillus_sakei_ELA214065__testmultiplegenomes.RAST.CDS.1241, Latilactobacillus_sakei_ELA214065__testmultiplegenomes.RAST.CDS.1420, Latilactobacillus_sakei_ELA214065__testmultiplegenomes.RAST.CDS.684, Latilactobacillus_sakei_ELA214065__testmultiplegenomes.RAST.CDS.1787, Latilactobacillus_sakei_ELA214065__testmultiplegenomes.RAST.CDS.143, Latilactobacillus_sakei_ELA214065__testmultiplegenomes.RAST.CDS.484, Latilactobacillus_sakei_ELA214065__testmultiplegenomes.RAST.CDS.1468, Latilactobacillus_sakei_ELA214065__testmultiplegenomes.RAST.CDS.1216, Latilactobacillus_sakei_ELA214065__testmultiplegenomes.RAST.CDS.1501, Latilactobacillus_sakei_ELA214065__testmultiplegenomes.RAST.CDS.1904, Latilactobacillus_sakei_ELA214065__testmultiplegenomes.RAST.CDS.850, Latilactobacillus_sakei_ELA214065__testmultiplegenomes.RAST.CDS.851, Latilactobacillus_sakei_ELA214065__testmultiplegenomes.RAST.CDS.368, Latilactobacillus_sakei_ELA214065__testmultiplegenomes.RAST.CDS.1185, Latilactobacillus_sakei_ELA214065__testmultiplegenomes.RAST.CDS.796, Latilactobacillus_sakei_ELA214065__testmultiplegenomes.RAST.CDS.885, Latilactobacillus_sakei_ELA214065__testmultiplegenomes.RAST.CDS.358, Latilactobacillus_sakei_ELA214065__testmultiplegenomes.RAST.CDS.1181, Latilactobacillus_sakei_ELA214065__testmultiplegenomes.RAST.CDS.860, Latilactobacillus_sakei_ELA214065__testmultiplegenomes.RAST.CDS.944, Latilactobacillus_sakei_ELA214065__testmultiplegenomes.RAST.CDS.942, Latilactobacillus_sakei_ELA214065__testmultiplegenomes.RAST.CDS.943, Latilactobacillus_sakei_ELA214065__testmultiplegenomes.RAST.CDS.1129, Latilactobacillus_sakei_ELA214065__testmultiplegenomes.RAST.CDS.1128, Latilactobacillus_sakei_ELA214065__testmultiplegenomes.RAST.CDS.1130, Latilactobacillus_sakei_ELA214065__testmultiplegenomes.RAST.CDS.1655, Latilactobacillus_sakei_ELA214065__testmultiplegenomes.RAST.CDS.1657, Latilactobacillus_sakei_ELA214065__testmultiplegenomes.RAST.CDS.1656, Latilactobacillus_sakei_ELA214065__testmultiplegenomes.RAST.CDS.1879, Latilactobacillus_sakei_ELA214065__testmultiplegenomes.RAST.CDS.238, Latilactobacillus_sakei_ELA214065__testmultiplegenomes.RAST.CDS.1616, Latilactobacillus_sakei_ELA214065__testmultiplegenomes.RAST.CDS.1867, Latilactobacillus_sakei_ELA214065__testmultiplegenomes.RAST.CDS.1342, Latilactobacillus_sakei_ELA214065__testmultiplegenomes.RAST.CDS.1617, Latilactobacillus_sakei_ELA214065__testmultiplegenomes.RAST.CDS.1697, Latilactobacillus_sakei_ELA214065__testmultiplegenomes.RAST.CDS.1866, Latilactobacillus_sakei_ELA214065__testmultiplegenomes.RAST.CDS.1362, Latilactobacillus_sakei_ELA214065__testmultiplegenomes.RAST.CDS.234, Latilactobacillus_sakei_ELA214065__testmultiplegenomes.RAST.CDS.1489, Latilactobacillus_sakei_ELA214065__testmultiplegenomes.RAST.CDS.660, Latilactobacillus_sakei_ELA214065__testmultiplegenomes.RAST.CDS.556, Latilactobacillus_sakei_ELA214065__testmultiplegenomes.RAST.CDS.659, Latilactobacillus_sakei_ELA214065__testmultiplegenomes.RAST.CDS.657, Latilactobacillus_sakei_ELA214065__testmultiplegenomes.RAST.CDS.656, Latilactobacillus_sakei_ELA214065__testmultiplegenomes.RAST.CDS.1373, Latilactobacillus_sakei_ELA214065__testmultiplegenomes.RAST.CDS.781, Latilactobacillus_sakei_ELA214065__testmultiplegenomes.RAST.CDS.658, Latilactobacillus_sakei_ELA214065__testmultiplegenomes.RAST.CDS.1368, Latilactobacillus_sakei_ELA214065__testmultiplegenomes.RAST.CDS.1367, Latilactobacillus_sakei_ELA214065__testmultiplegenomes.RAST.CDS.1370, Latilactobacillus_sakei_ELA214065__testmultiplegenomes.RAST.CDS.1369, Latilactobacillus_sakei_ELA214065__testmultiplegenomes.RAST.CDS.117, Latilactobacillus_sakei_ELA214065__testmultiplegenomes.RAST.CDS.1636, Latilactobacillus_sakei_ELA214065__testmultiplegenomes.RAST.CDS.1635, Latilactobacillus_sakei_ELA214065__testmultiplegenomes.RAST.CDS.505, Latilactobacillus_sakei_ELA214065__testmultiplegenomes.RAST.CDS.1212, Latilactobacillus_sakei_ELA214065__testmultiplegenomes.RAST.CDS.49, Latilactobacillus_sakei_ELA214065__testmultiplegenomes.RAST.CDS.1811, Latilactobacillus_sakei_ELA214065__testmultiplegenomes.RAST.CDS.467, Latilactobacillus_sakei_ELA214065__testmultiplegenomes.RAST.CDS.469, Latilactobacillus_sakei_ELA214065__testmultiplegenomes.RAST.CDS.468, Latilactobacillus_sakei_ELA214065__testmultiplegenomes.RAST.CDS.1731, Latilactobacillus_sakei_ELA214065__testmultiplegenomes.RAST.CDS.314, Latilactobacillus_sakei_ELA214065__testmultiplegenomes.RAST.CDS.145, Latilactobacillus_sakei_ELA214065__testmultiplegenomes.RAST.CDS.1095, Latilactobacillus_sakei_ELA214065__testmultiplegenomes.RAST.CDS.1097